One subsystem of Path2Models BMID000000142299, a genome-scale metabolic model of Butyrivibrio fibrisolvens 16/4: 5 reactions and 8 genes.
The model assigns no subsystems; reactions are grouped by the KEGG pathway of their KEGG reaction, so a group may be only a fragment of its pathway. Arrows are two-way because the pipeline did not curate directions.

- H(+) + ADP + phosphate + UDP-N-acetylmuramoyl-L-alanyl-D-glutamate(4-) <-> UDP-N-acetylmuramoyl-L-alaninate(3-) + ATP + D-glutamate in the intracellular. UDP-N-acetylmuramoyl-L-alanine:D-glutamate ligase(ADP-forming) (EC 6.3.2.9), encoded by CIY_04060.
- H(+) + UDP-N-acetylmuramoyl-L-alaninate(3-) + ADP + phosphate <-> ATP + L-alanine zwitterion + UDP-N-acetyl-alpha-D-muramate in the intracellular. UDP-N-acetylmuramate:L-alanine ligase (ADP-forming) (EC 6.3.2.8), encoded by CIY_06640.
- H2O + L-glutamine zwitterion <-> NH4(+) + L-glutamate in the intracellular. L-Glutamine amidohydrolase (EC 1.4.1.13, 1.4.7.1, 3.5.1.2, 3.5.1.38, 4.3.3.6, 6.3.5.4, 6.3.5.5), encoded by CIY_02620 or CIY_15220.
- H2O + NADP(+) + L-glutamate <-> H(+) + NH4(+) + 2-oxoglutarate + NADPH in the intracellular. L-Glutamate:NADP+ oxidoreductase (deaminating) (EC 1.4.1.13, 1.4.1.2, 1.4.1.3, 1.4.1.4), encoded by CIY_14620 or CIY_15170 or CIY_15730 or CIY_29840.
- H2O + NAD(+) + L-glutamate <-> H(+) + NADH(2-) + NH4(+) + 2-oxoglutarate in the intracellular. L-glutamate:NAD+ oxidoreductase (deaminating) (EC 1.4.1.2, 1.4.1.3, 1.4.1.4), encoded by CIY_14620 or CIY_15170 or CIY_15730 or CIY_29840.

Genes: CIY_14620, CIY_15170, CIY_15730, CIY_29840, CIY_06640, CIY_04060, CIY_02620, CIY_15220

Subsystem: D-Glutamine and D-glutamate metabolism